One subsystem of Gut microbiome atlas model msp_0789, a genome-scale metabolic model of Prevotella sp. CAG:1185 (metagenomic species pangenome msp_0789): 158 reactions.
The model file names no subsystems; reactions are grouped by the subsystem or pathway that their identifiers have in BiGG, VMH, KEGG or MetaCyc, so a group may be only a fragment of its pathway.

reaction | equation | compartment | EC | gene rule | PMID
t_Cl | Cl- [boundary] <=> Cl- [cytosol] | several | - | - | -
t_Sulfate | Sulfate [boundary] <=> Sulfate [cytosol] | several | - | - | -
t_Cu2+ | Cu2+ [boundary] <=> Cu2+ [cytosol] | several | - | - | -
t_Mg | Mg [boundary] <=> Mg [cytosol] | several | - | - | -
t_Ca2+ | Ca2+ [boundary] <=> Ca2+ [cytosol] | several | - | - | -
t_NH3 | NH3 [boundary] <=> NH3 [cytosol] | several | - | - | -
t_H2O | H2O [boundary] <=> H2O [cytosol] | several | - | - | -
t_Biomass | Biomass [boundary] <=> Biomass [cytosol] | several | - | - | -
t_Butyrate | Butyrate [boundary] <=> Butyrate [cytosol] | several | - | - | -
t_D-Lactate | D-Lactate [boundary] <=> D-Lactate [cytosol] | several | - | - | -
t_Ethanol | Ethanol [boundary] <=> Ethanol [cytosol] | several | - | - | -
t_Formate | Formate [boundary] <=> Formate [cytosol] | several | - | - | -
t_Nitrite | Nitrite [boundary] <=> Nitrite [cytosol] | several | - | - | -
t_Phosphate | Phosphate [boundary] <=> Phosphate [cytosol] | several | - | - | -
t_Propionate | Propionate [boundary] <=> Propionate [cytosol] | several | - | - | -
t_O2 | O2 [boundary] <=> O2 [cytosol] | several | - | - | -
t_D-Glucose | D-Glucose [boundary] <=> D-Glucose [cytosol] | several | - | - | -
t_CO2 | CO2 [boundary] <=> CO2 [cytosol] | several | - | - | -
t_Acetate | Acetate [boundary] <=> Acetate [cytosol] | several | - | - | -
t_Succinate | Succinate [boundary] <=> Succinate [cytosol] | several | - | - | -
t_H2S | H2S [boundary] <=> H2S [cytosol] | several | - | - | -
t_Fe2 | Fe2+ [boundary] <=> Fe2+ [cytosol] | several | - | - | -
t_fe3 | fe3 [boundary] <=> fe3 [cytosol] | several | - | - | -
t_Acetaldehyde | Acetaldehyde [boundary] <=> Acetaldehyde [cytosol] | several | - | - | -
t_Adenosine | Adenosine [boundary] <=> Adenosine [cytosol] | several | - | - | -
t_AMP | AMP [boundary] <=> AMP [cytosol] | several | - | - | -
t_Amylotriose | Amylotriose [boundary] <=> Amylotriose [cytosol] | several | - | - | -
t_BIOT | BIOT [boundary] <=> BIOT [cytosol] | several | - | - | -
t_Choline | Choline [boundary] <=> Choline [cytosol] | several | - | - | -
t_Cytidine | Cytidine [boundary] <=> Cytidine [cytosol] | several | - | - | -
t_Cytosine | Cytosine [boundary] <=> Cytosine [cytosol] | several | - | - | -
t_DAlanine | D-Alanine [boundary] <=> D-Alanine [cytosol] | several | - | - | -
t_Deoxyadenosine | Deoxyadenosine [boundary] <=> Deoxyadenosine [cytosol] | several | - | - | -
t_Deoxycytidine | Deoxycytidine [boundary] <=> Deoxycytidine [cytosol] | several | - | - | -
t_Deoxyguanosine | Deoxyguanosine [boundary] <=> Deoxyguanosine [cytosol] | several | - | - | -
t_Deoxyinosine | Deoxyinosine [boundary] <=> Deoxyinosine [cytosol] | several | - | - | -
t_Deoxyuridine | Deoxyuridine [boundary] <=> Deoxyuridine [cytosol] | several | - | - | -
t_DRibose | D-Ribose [boundary] <=> D-Ribose [cytosol] | several | - | - | -
t_Glycerol | Glycerol [boundary] <=> Glycerol [cytosol] | several | - | - | -
t_GSH | GSH [boundary] <=> GSH [cytosol] | several | - | - | -
t_Guanine | Guanine [boundary] <=> Guanine [cytosol] | several | - | - | -
t_H2S2O3 | H2S2O3 [boundary] <=> H2S2O3 [cytosol] | several | - | - | -
t_Heme | Heme [boundary] <=> Heme [cytosol] | several | - | - | -
t_Homocysteine | Homocysteine [boundary] <=> Homocysteine [cytosol] | several | - | - | -
t_HYXN | HYXN [boundary] <=> HYXN [cytosol] | several | - | - | -
t_Inosine | Inosine [boundary] <=> Inosine [cytosol] | several | - | - | -
t_LACT | LACT [boundary] <=> LACT [cytosol] | several | - | - | -
t_LAlanine | L-Alanine [boundary] <=> L-Alanine [cytosol] | several | - | - | -
t_LArabinose | L-Arabinose [boundary] <=> L-Arabinose [cytosol] | several | - | - | -
t_LArginine | L-Arginine [boundary] <=> L-Arginine [cytosol] | several | - | - | -
t_LAsparagine | L-Asparagine [boundary] <=> L-Asparagine [cytosol] | several | - | - | -
t_LAspartate | L-Aspartate [boundary] <=> L-Aspartate [cytosol] | several | - | - | -
t_LCysteine | L-Cysteine [boundary] <=> L-Cysteine [cytosol] | several | - | - | -
t_LGlutamate | L-Glutamate [boundary] <=> L-Glutamate [cytosol] | several | - | - | -
t_LGlutamine | L-Glutamine [boundary] <=> L-Glutamine [cytosol] | several | - | - | -
t_LHistidine | L-Histidine [boundary] <=> L-Histidine [cytosol] | several | - | - | -
t_LInositol | L-Inositol [boundary] <=> L-Inositol [cytosol] | several | - | - | -
t_LIsoleucine | L-Isoleucine [boundary] <=> L-Isoleucine [cytosol] | several | - | - | -
t_LLeucine | L-Leucine [boundary] <=> L-Leucine [cytosol] | several | - | - | -
t_LLysine | L-Lysine [boundary] <=> L-Lysine [cytosol] | several | - | - | -
t_LMethionine | L-Methionine [boundary] <=> L-Methionine [cytosol] | several | - | - | -
t_LPhenylalanine | L-Phenylalanine [boundary] <=> L-Phenylalanine [cytosol] | several | - | - | -
t_LThreonine | L-Threonine [boundary] <=> L-Threonine [cytosol] | several | - | - | -
t_LTryptophan | L-Tryptophan [boundary] <=> L-Tryptophan [cytosol] | several | - | - | -
t_LTyrosine | L-Tyrosine [boundary] <=> L-Tyrosine [cytosol] | several | - | - | -
t_LValine | L-Valine [boundary] <=> L-Valine [cytosol] | several | - | - | -
t_Maltose | Maltose [boundary] <=> Maltose [cytosol] | several | - | - | -
t_Niacin | Niacin [boundary] <=> Niacin [cytosol] | several | - | - | -
t_Ornithine | Ornithine [boundary] <=> Ornithine [cytosol] | several | - | - | -
t_PPi | PPi [boundary] <=> PPi [cytosol] | several | - | - | -
t_Pyridoxol | Pyridoxol [boundary] <=> Pyridoxol [cytosol] | several | - | - | -
t_XAN | XAN [boundary] <=> XAN [cytosol] | several | - | - | -
t_5Deoxyadenosine | 5'-Deoxyadenosine [boundary] <=> 5'-Deoxyadenosine [cytosol] | several | - | - | -
t_Acetoacetate | Acetoacetate [boundary] <=> Acetoacetate [cytosol] | several | - | - | -
t_Calomide | Calomide [boundary] <=> Calomide [cytosol] | several | - | - | -
t_Carnosine | Carnosine [boundary] <=> Carnosine [cytosol] | several | - | - | -
t_Cbl | Cbl [boundary] <=> Cbl [cytosol] | several | - | - | -
t_CysGly | Cys-Gly [boundary] <=> Cys-Gly [cytosol] | several | - | - | -
t_Dulcose | Dulcose [boundary] <=> Dulcose [cytosol] | several | - | - | -
t_Glycine | Glycine [boundary] <=> Glycine [cytosol] | several | - | - | -
t_Glycolaldehyde | Glycolaldehyde [boundary] <=> Glycolaldehyde [cytosol] | several | - | - | -
t_LProline | L-Proline [boundary] <=> L-Proline [cytosol] | several | - | - | -
t_Maltohexaose | Maltohexaose [boundary] <=> Maltohexaose [cytosol] | several | - | - | -
t_Methanol | Methanol [boundary] <=> Methanol [cytosol] | several | - | - | -
t_NAcetylDglucosamine | N-Acetyl-D-glucosamine [boundary] <=> N-Acetyl-D-glucosamine [cytosol] | several | - | - | -
t_PM | PM [boundary] <=> PM [cytosol] | several | - | - | -
t_Putrescine | Putrescine [boundary] <=> Putrescine [cytosol] | several | - | - | -
t_Pyridoxal | Pyridoxal [boundary] <=> Pyridoxal [cytosol] | several | - | - | -
t_Riboflavin | Riboflavin [boundary] <=> Riboflavin [cytosol] | several | - | - | -
t_Salicin | Salicin [boundary] <=> Salicin [cytosol] | several | - | - | -
t_Sorbitol | Sorbitol [boundary] <=> Sorbitol [cytosol] | several | - | - | -
t_Spermidine | Spermidine [boundary] <=> Spermidine [cytosol] | several | - | - | -
t_Sucrose | Sucrose [boundary] <=> Sucrose [cytosol] | several | - | - | -
t_Taurine | Taurine [boundary] <=> Taurine [cytosol] | several | - | - | -
t_Thiamin | Thiamin [boundary] <=> Thiamin [cytosol] | several | - | - | -
t_Thymidine | Thymidine [boundary] <=> Thymidine [cytosol] | several | - | - | -
t_TRHL | TRHL [boundary] <=> TRHL [cytosol] | several | - | - | -
t_Tryptamine | Tryptamine [boundary] <=> Tryptamine [cytosol] | several | - | - | -
t_Tyramine | Tyramine [boundary] <=> Tyramine [cytosol] | several | - | - | -
t_Uracil | Uracil [boundary] <=> Uracil [cytosol] | several | - | - | -
t_Uridine | Uridine [boundary] <=> Uridine [cytosol] | several | - | - | -
t_Ursin | Ursin [boundary] <=> Ursin [cytosol] | several | - | - | -
t_Mn2+ | Mn2+ [boundary] <=> Mn2+ [cytosol] | several | - | - | -
t_Formaldehyde | Formaldehyde [boundary] <=> Formaldehyde [cytosol] | several | - | - | -
t_Fumarate | Fumarate [boundary] <=> Fumarate [cytosol] | several | - | - | -
t_Oxidized glutathione | Oxidized glutathione [boundary] <=> Oxidized glutathione [cytosol] | several | - | - | -
t_Adenine | Adenine [boundary] <=> Adenine [cytosol] | several | - | - | -
t_Nicotinamide | Nicotinamide [boundary] <=> Nicotinamide [cytosol] | several | - | - | -
t_Co2+ | Co2+ [boundary] <=> Co2+ [cytosol] | several | - | - | -
t_D-Glutamate | D-Glutamate [boundary] <=> D-Glutamate [cytosol] | several | - | - | -
t_Chorismate | Chorismate [boundary] <=> Chorismate [cytosol] | several | - | - | -
t_Folate | Folate [boundary] <=> Folate [cytosol] | several | - | - | -
t_N-Acetyl-D-mannosamine | N-Acetyl-D-mannosamine [boundary] <=> N-Acetyl-D-mannosamine [cytosol] | several | - | - | -
t_Siroheme | Siroheme [boundary] <=> Siroheme [cytosol] | several | - | - | -
t_Pimelate | Pimelate [boundary] <=> Pimelate [cytosol] | several | - | - | -
t_Menaquinone 7 | Menaquinone 7 [boundary] <=> Menaquinone 7 [cytosol] | several | - | - | -
NADH dehydrogenase (menaquinone-7 & 4 protons) | NADH [cytosol] + 5 H+ [cytosol] + Menaquinone 7 [cytosol] => NAD [cytosol] + mql7 [cytosol] + 4 H+ [extracellularC] | several | 1.6.5.3 | - | -
NADH dehydrogenase (Menaquinone 7 & 2 protons) | NADH [cytosol] + 3 H+ [cytosol] + Menaquinone 7 [cytosol] => NAD [cytosol] + mql7 [cytosol] + 2 H+ [extracellularC] | several | - | - | -
t_2-Demethylmenaquinone 8 | 2-Demethylmenaquinone 8 [boundary] <=> 2-Demethylmenaquinone 8 [cytosol] | several | - | - | -
NADH dehydrogenase (demethylmenaquinone-8 & 3 protons) (periplasm) | NADH [cytosol] + 2-Demethylmenaquinone 8 [cytosol] + H+ [extracellularC] => NAD [cytosol] + 2-Demethylmenaquinol 8 [cytosol] | several | 1.6.5.3 | - | -
NADH dehydrogenase (demethylmenaquinone-8 & 2.8 protons) | NADH [cytosol] + 3.8 H+ [cytosol] + 2-Demethylmenaquinone 8 [cytosol] => NAD [cytosol] + 2-Demethylmenaquinol 8 [cytosol] + 2.8 H+ [extracellularC] | several | 1.6.5.3 | - | -
t_Menaquinone 8 | Menaquinone 8 [boundary] <=> Menaquinone 8 [cytosol] | several | - | - | -
NADH dehydrogenase (menaquinone-8 & 3 protons) (periplasm) | NADH [cytosol] + 4 H+ [cytosol] + Menaquinone 8 [cytosol] => NAD [cytosol] + Menaquinol 8 [cytosol] + 3 H+ [extracellularC] | several | 1.6.5.3 | - | -
NADH dehydrogenase (menaquinone-8 & 2 protons) | NADH [cytosol] + 3 H+ [cytosol] + Menaquinone 8 [cytosol] => NAD [cytosol] + Menaquinol 8 [cytosol] + 2 H+ [extracellularC] | several | 1.6.5.3 | - | -
t_Ubiquinone-8 | Ubiquinone-8 [boundary] <=> Ubiquinone-8 [cytosol] | several | - | - | -
t_2-Oxobutyrate | 2-Oxobutyrate [boundary] <=> 2-Oxobutyrate [cytosol] | several | - | - | -
t_3MOP | 3MOP [boundary] <=> 3MOP [cytosol] | several | - | - | -
t_ABEE | ABEE [boundary] <=> ABEE [cytosol] | several | - | - | -
t_Neu5Ac | Neu5Ac [boundary] <=> Neu5Ac [cytosol] | several | - | - | -
t_Glycerol-3-phosphate | Glycerol-3-phosphate [boundary] <=> Glycerol-3-phosphate [cytosol] | several | - | - | -
t_H+ | H+ [boundary] <=> H+ [cytosol] | several | - | - | -
t_indol | indol [boundary] <=> indol [cytosol] | several | - | - | -
t_Nicotinamide ribonucleotide | Nicotinamide ribonucleotide [boundary] <=> Nicotinamide ribonucleotide [cytosol] | several | - | - | -
t_PAN | PAN [boundary] <=> PAN [cytosol] | several | - | - | -
t_Pyridoxal phosphate | Pyridoxal phosphate [boundary] <=> Pyridoxal phosphate [cytosol] | several | - | - | -
t_Zn2+ | Zn2+ [boundary] <=> Zn2+ [cytosol] | several | - | - | -
t_1,2-Diacyl-sn-glycerol dioctadecanoyl | 1,2-Diacyl-sn-glycerol dioctadecanoyl [boundary] <=> 1,2-Diacyl-sn-glycerol dioctadecanoyl [cytosol] | several | - | - | -
t_meso-2,6-Diaminopimelate | meso-2,6-Diaminopimelate [boundary] <=> meso-2,6-Diaminopimelate [cytosol] | several | - | - | -
t_L-Serine | L-Serine [boundary] <=> L-Serine [cytosol] | several | - | - | -
t_D-Fructose | D-Fructose [boundary] <=> D-Fructose [cytosol] | several | - | - | -
t_D-Mannose | D-Mannose [boundary] <=> D-Mannose [cytosol] | several | - | - | -
t_L-Rhamnose | L-Rhamnose [boundary] <=> L-Rhamnose [cytosol] | several | - | - | -
t_beta D-Galactose | beta D-Galactose [boundary] <=> beta D-Galactose [cytosol] | several | - | - | -
t_L-Fucose | L-Fucose [boundary] <=> L-Fucose [cytosol] | several | - | - | -
t_Arabinan | Arabinan [boundary] <=> Arabinan [cytosol] | several | - | - | -
t_Starch | Starch [boundary] <=> Starch [cytosol] | several | - | - | -
t_octanoate | octanoate [boundary] <=> octanoate [cytosol] | several | - | - | -
t_Melibiose | Melibiose [boundary] <=> Melibiose [cytosol] | several | - | - | -
t_Amylose | Amylose [boundary] <=> Amylose [cytosol] | several | - | - | -
t_Raffinose_Melitose | Melitose [boundary] <=> Melitose [cytosol] | several | - | - | -
t_Isovaleric_acid | Isovaleric acid [boundary] <=> Isovaleric acid [cytosol] | several | - | - | -
t_H2O2 | H2O2 [boundary] <=> H2O2 [cytosol] | several | - | - | -
NADH dehydrogenase (ubiquinone-8 & 3 protons) (periplasm) | NADH [cytosol] + 4 H+ [cytosol] + Ubiquinone-8 [cytosol] => NAD [cytosol] + Ubiquinol-8 [cytosol] + 3 H+ [extracellularC] | several | 1.6.5.3 | - | -
NADH:ubiquinone oxidoreductase | QH2 [cytosol] => Q [cytosol] + 2 H+ [extracellularC] | several | 1.6.5.3, 1.6.99.3 | - | -
NADH dehydrogenase (ubiquinone-8 & 4 protons) | NADH [cytosol] + 5 H+ [cytosol] + Ubiquinone-8 [cytosol] => NAD [cytosol] + Ubiquinol-8 [cytosol] + 4 H+ [extracellularC] | several | 1.6.5.3 | - | -
NADH dehydrogenase (methylmenaquinone-7 & 4 protons) | NADH [cytosol] + 5 H+ [cytosol] + methylmenaquinone 7 [cytosol] => NAD [cytosol] + methymenaquinol 7 [cytosol] + 4 H+ [extracellularC] | several | 1.6.5.3 | - | -
NADH dehydrogenase (ubiquinone-8 & 3.5 protons) | NADH [cytosol] + 4.5 H+ [cytosol] + Ubiquinone-8 [cytosol] => NAD [cytosol] + Ubiquinol-8 [cytosol] + 3.5 H+ [extracellularC] | several | 1.6.5.3 | - | -
t_Sulfite | Sulfite [boundary] <=> Sulfite [cytosol] | several | - | - | -

Subsystem: Transport